One subsystem of Path2Models BMID000000141962, a genome-scale metabolic model of Rothia mucilaginosa (strain DY-18): 1 reaction and 1 gene.
The model assigns no subsystems; reactions are grouped by the KEGG pathway of their KEGG reaction, so a group may be only a fragment of its pathway. Arrows are two-way because the pipeline did not curate directions.

1. (S)-3-hydroxyacyl-CoA:NAD+ oxidoreductase, EC 1.1.1.157, 1.1.1.35
   H(+) + NADH(2-) + 3-oxoadipyl-CoA(5-) <-> 3-hydroxyadipyl-CoA + NAD(+)  (intracellular)
   Genes: MetaCyc_GH63_1198_MONOMER

Subsystem: Caprolactam degradation